Cardiolipin Biosynthesis CL(10:0/a-21:0/24:0/25:0) (PW181789)

Organism: Homo sapiens
Category: Metabolic

Description
Cardiolipin (CL) is an important component of the inner mitochondrial membrane where it constitutes about 20% of the total lipid composition. It is essential for the optimal function of numerous enzymes that are involved in mitochondrial energy metabolism (Wikipedia). Cardiolipin biosynthesis occurs mainly in the mitochondria, but there also exists an alternative synthesis route for CDP-diacylglycerol that takes place in the endoplasmic reticulum. This second route may supplement this pathway. All membrane-localized enzymes are coloured dark green in the image. First, dihydroxyacetone phosphate (or glycerone phosphate) from glycolysis is used by the cytosolic enzyme glycerol-3-phosphate dehydrogenase [NAD(+)] to synthesize sn-glycerol 3-phosphate. Second, the mitochondrial outer membrane enzyme glycerol-3-phosphate acyltransferase esterifies an acyl-group to the sn-1 position of sn-glycerol 3-phosphate to form 1-acyl-sn-glycerol 3-phosphate (lysophosphatidic acid or LPA). Third, the enzyme 1-acyl-sn-glycerol-3-phosphate acyltransferase converts LPA into phosphatidic acid (PA or 1,2-diacyl-sn-glycerol 3-phosphate) by esterifying an acyl-group to the sn-2 position of the glycerol backbone. PA is then transferred to the inner mitochondrial membrane to continue cardiolipin synthesis. Fourth, magnesium-dependent phosphatidate cytidylyltransferase catalyzes the conversion of PA into CDP-diacylglycerol. Fifth, CDP-diacylglycerol--glycerol-3-phosphate 3-phosphatidyltransferase synthesizes phosphatidylglycerophosphate (PGP). Sixth, phosphatidylglycerophosphatase and protein-tyrosine phosphatase dephosphorylates PGP to form phosphatidylglycerol (PG). Last, cardiolipin synthase catalyzes the synthesis of cardiolipin by transferring a phosphatidyl group from a second CDP-diacylglycerol to PG. It requires a divalent metal cation cofactor.

Reactions among these elements
1. Dihydroxyacetone phosphate + NADH => Glycerol 3-phosphate + NAD; catalysed by Glycerol-3-phosphate dehydrogenase [NAD(+)], cytoplasmic (GPD1)
2. Decanoyl-CoA + Glycerol 3-phosphate => Coenzyme A + LysoPA(10:0/0:0); catalysed by Glycerol-3-phosphate acyltransferase (GPAM), glycerol-3-phosphate acyltransferase
3. LysoPA(10:0/0:0) + Anteisoheneicosanoyl-CoA => Coenzyme A + PA(10:0/a-21:0); catalysed by 1-Acyl-sn-glycerol-3-phosphate acyltransferase epsilon

Proteins
Glycerol-3-phosphate dehydrogenase [NAD(+)], cytoplasmic (GPD1, P21695); 1-Acyl-sn-glycerol-3-phosphate acyltransferase epsilon (AGPAT5, Q9NUQ2); Phosphatidate cytidylyltransferase 2 (CDS2, O95674); CDP-diacylglycerol--glycerol-3-phosphate 3-phosphatidyltransferase, mitochondrial (PGS1, Q32NB8); Phosphatidylglycerophosphatase and protein-tyrosine phosphatase 1 (PTPMT1, Q8WUK0); Glycerol-3-phosphate acyltransferase

Genes in the diagram
GPAM

Metabolites
Anteisoheneicosanoyl-CoA; Coenzyme A; Cytidine monophosphate; Cytidine triphosphate; Decanoyl-CoA; Dihydroxyacetone phosphate; Glycerol 3-phosphate; Hydrogen Ion; LysoPA(10:0/0:0); NAD; NADH; PA(10:0/a-21:0); PG(16:0/16:0); Phosphate; Pyrophosphate; Water

References
PMID 16678169, PMID 21173190, PMID 22409430, PMID 16460752